AGORA2 Yersinia pseudotuberculosis IP 32953: Others
Organism: Yersinia pseudotuberculosis IP 32953
3 reactions and 4 genes.

1. NADPH protein-disulfide oxidoreductase (PRODTHLOX)
   NADP+ + Protein dithiol <=> H+ + NADPH + Protein disulfide  (cytosol)
   Genes: BZ17_RS11590

2. triphosphoribosyl-dephospho-CoA synthase (TPRDPCOAS)
   ATP + Dephospho-CoA + H+ <=> Adenine + 2-(5-triphosphoribosyl)-3-dephospho-CoA  (cytosol)
   Genes: BZ17_RS20115 or upp

3. Peptide-methionine thioredoxin-disulfide S-oxidoreductase (TRDOXOX)
   H2O + Peptide-L-methionine + Oxidized thioredoxin <=> Peptide-L-methionine (R)-S-oxide + Reduced thioredoxin  (cytosol)
   Genes: BZ17_RS02490

Genes: BZ17_RS11590, BZ17_RS20115, upp, BZ17_RS02490